Starch and sucrose metabolism in an organism or community that the file does not name
Subsystem of workspaceTestingODEs (franciscozorrilla/Chalmers-iGEM2018), a genome-scale metabolic model of an organism or community that the file does not name. It holds 15 reactions.

1. cellulose 1,4-beta-cellobiosidase (r295), EC 3.2.1.4
   6 Cellulose → 2 D-Glucose + 2 Cellobiose  (c_ere)

2. glucoamylase (r426), EC 3.2.1.3, 3.2.1.10
   H2O + Starch ⇌ D-Glucose  (c_ere)

3. cellobiose phosphorylase (r428), EC 2.4.1.20
   Phosphate + Cellobiose ⇌ D-Glucose 1-phosphate + D-Glucose  (c_ere)

4. sucrose:phosphate alpha-D-glucosyltransferase (r396), EC 2.4.1.7
   Phosphate + Sucrose ⇌ D-Fructose + D-Glucose 1-phosphate  (c_ere)

5. ATP:alpha-D-glucose-1-phosphate adenyltransferase (r399), EC 2.7.7.27
   ATP + D-Glucose 1-phosphate ⇌ Diphosphate + ADP-glucose  (c_ere)

6. ADP-glucose:1,4-alpha-D-glucan 4-alpha-D-glucosyltransferase (r420), EC 2.4.1.21
   ADP-glucose → ADP + Amylose  (c_ere)

7. 1,4-alpha-D-Glucan:1,4-alpha-D-glucan (r417), EC 2.4.1.18
   Amylose → Starch  (c_ere) Closed in the default model.

8. 1,4-alpha-D-Glucan:orthophosphate alpha-D-glucosyltransferase (r418), EC 2.4.1.1
   Phosphate + Starch → D-Glucose 1-phosphate  (c_ere)

9. 1,4-alpha-D-Glucan:1,4-alpha-D-glucan 4-alpha-D-glycosyltransferase (r434)
   D-Glucose + Amylose → Maltose  (c_ere)

10. maltose glucohydrolase (r297), EC 3.2.1.20
   H2O + Maltose → 2 D-Glucose  (c_ere)

11. Isomaltose 6-alpha-D-glucanohydrolase (r414), EC 3.2.1.10
   H2O + Maltose → 2 D-Glucose  (c_ere)

12. cellobiose glucohydrolase (r384), EC 3.2.1.21
   H2O + Cellobiose → 2 beta-D-Glucose  (c_ere)

13. alpha-amylase (r296), EC 3.2.1.1
   H2O + glycogen → D-Glucose  (c_ere)

14. Dextrin 6-alpha-D-glucanohydrolase (r415), EC 3.2.1.3, 3.2.1.10
   H2O + Dextrin → 2 D-Glucose  (c_ere)

15. 1,4-beta-D-Glucan glucohydrolase (r421), EC 3.2.1.21
   H2O + Cellulose → beta-D-Glucose  (c_ere)